. (ModelSEED/MicrobiomeNotebooks): Phenylalanine, tyrosine and tryptophan biosynthesis
Organism: Parabacteroides sp. D13
19 reactions and 17 genes.
The model file names no subsystems; reactions are grouped by the subsystem or pathway that their identifiers have in BiGG, VMH, KEGG or MetaCyc, so a group may be only a fragment of its pathway.

reaction | equation | compartment | EC | gene rule | PMID
rxn01739_c0: ATP:shikimate 3-phosphotransferase | ATP + Shikimate → ADP + H+ + 3-phosphoshikimate | cytosol | 2.7.1.71 | LOJHAC_17075 | -
rxn02476_c0: Phosphoenolpyruvate:3-phosphoshikimate 5-O-(1-carboxyvinyl)-transferase | Phosphoenolpyruvate + 3-phosphoshikimate ⇌ Phosphate + 5-O--1-Carboxyvinyl-3-phosphoshikimate | cytosol | 2.5.1.19 | LOJHAC_19450 | -
rxn01255_c0: 5-O-(1-Carboxyvinyl)-3-phosphoshikimate phosphate-lyase (chorismate-forming) | 5-O--1-Carboxyvinyl-3-phosphoshikimate → Phosphate + Chorismate | cytosol | 4.2.3.5 | LOJHAC_13455 | -
rxn00727_c0: Chorismate pyruvate-lyase (amino-accepting) | L-Glutamine + Chorismate → Pyruvate + L-Glutamate + H+ + Anthranilate | cytosol | 4.1.3.27 | LOJHAC_04955 and LOJHAC_04950 | -
rxn00791_c0: N-(5-Phospho-D-ribosyl)anthranilate:pyrophosphate phosphoribosyl-transferase | Anthranilate + PRPP → PPi + H+ + N-5-phosphoribosyl-anthranilate | cytosol | 2.4.2.18 | LOJHAC_04960 | -
rxn02508_c0: N-(5-Phospho-beta-D-ribosyl)anthranilate ketol-isomerase | N-5-phosphoribosyl-anthranilate ⇌ 1-(2-carboxyphenylamino)-1-deoxyribulose 5-phosphate | cytosol | 5.3.1.24 | LOJHAC_04970 | -
rxn02507_c0: 1-(2-Carboxyphenylamino)-1-deoxy-D-ribulose-5-phosphate carboxy-lyase(cyclizing) | H+ + 1-(2-carboxyphenylamino)-1-deoxyribulose 5-phosphate → H2O + CO2 + Indoleglycerol phosphate | cytosol | 4.1.1.48 | LOJHAC_04965 | -
rxn01682_c0: (1S,2R)-1-C-(indol-3-yl)glycerol 3-phosphate D-glyceraldehyde-3-phosphate-lyase | Indoleglycerol phosphate ⇌ Glyceraldehyde3-phosphate + indol | cytosol | 4.1.2.8, 4.2.1.20 | LOJHAC_04975 and LOJHAC_04945 | -
rxn00474_c0: L-serine hydro-lyase (adding indole; L-tryptophan-forming) | L-Serine + indol → H2O + L-Tryptophan | cytosol | 4.2.1.122, 4.2.1.20 | LOJHAC_04975 and LOJHAC_04945 | -
rxn01256_c0: Chorismate pyruvatemutase | Chorismate → Prephenate | cytosol | 5.4.99.5 | LOJHAC_08455 or LOJHAC_08465 | -
rxn01268_c0: Prephenate:NAD+ oxidoreductase(decarboxylating) | NAD + Prephenate → NADH + CO2 + p-hydroxyphenylpyruvate | cytosol | 1.3.1.12 | LOJHAC_08470 or LOJHAC_19450 | -
rxn01269_c0: Prephenate:NADP+ oxidoreductase(decarboxylating) | NADP + Prephenate → NADPH + CO2 + p-hydroxyphenylpyruvate | cytosol | 1.3.1.13 | LOJHAC_08470 | -
rxn01000_c0: prephenate hydro-lyase (decarboxylating; phenylpyruvate-forming) | H+ + Prephenate → H2O + CO2 + Phenylpyruvate | cytosol | 4.2.1.51, 4.2.1.91 | LOJHAC_08455 or LOJHAC_08465 | -
rxn01270_c0: L-arogenate:2-oxoglutarate aminotransferase | Oxaloacetate + Pretyrosine ⇌ L-Aspartate + Prephenate | cytosol | 2.6.1.57, 2.6.1.78 | LOJHAC_08460 | -
rxn00726_c0: chorismate pyruvate-lyase (amino-accepting; anthranilate-forming) | NH3 + Chorismate → H2O + Pyruvate + H+ + Anthranilate | cytosol | 4.1.3.27 | LOJHAC_04955 and LOJHAC_04950 | -
rxn01740_c0: Shikimate:NADP+ 3-oxidoreductase | NADP + Shikimate ⇌ NADPH + H+ + 3-Dehydroshikimate | cytosol | 1.1.1.25, 1.1.1.282 | LOJHAC_12915 or LOJHAC_12915 | -
rxn01332_c0: Phosphoenolpyruvate:D-erythrose-4-phosphate C-(1-carboxyvinyl)transferase (phosphate hydrolysing, 2-carboxy-2-oxoethyl-forming) | H2O + Phosphoenolpyruvate + D-Erythrose4-phosphate → Phosphate + DAHP | cytosol | 2.5.1.54, 4.1.2.15 | LOJHAC_08465 | -
rxn02212_c0: 2-Dehydro-3-deoxy-D-arabino-heptonate 7-phosphate phosphate-lyase (cyclyzing) | DAHP → Phosphate + 5-Dehydroquinate | cytosol | 4.2.3.4 | LOJHAC_15655 | -
rxn02213_c0: 3-Dehydroquinate hydro-lyase | 5-Dehydroquinate → H2O + 3-Dehydroshikimate | cytosol | 4.2.1.10 | LOJHAC_18495 | -